peptidoglycan recycling I in an organism or community that the file does not name
Subsystem of TRUNC_050 (petemeng/metagenomics-best-practices), a genome-scale metabolic model of an organism or community that the file does not name. It holds 16 reactions and 5 genes.

- H2O + Chitobiose -> 2 N-Acetyl-D-glucosamine in the cytosol. chitobiose N-acetylglucosaminohydrolase (EC 3.2.1.52), encoded by TRUNC_050__k141_22112_47.
- H2O + GA2 -> N-Acetyl-D-chondrosamine + LacCer in the cytosol. beta-D-Galactosyl-1,4-beta-D-glucosylceramide N-acetylhexosaminohydrolase (EC 3.2.1.52), encoded by TRUNC_050__k141_22112_47.
- H2O + N-Acetylmuramoyl-Ala <-> L-Alanine + N-Acetyl-D-muramoate in the cytosol. N-Acetylmuramoyl-Ala amidohydrolase (EC 3.5.1.28), encoded by TRUNC_050__k141_21507_54 or TRUNC_050__k141_38696_9.
- H2O + Globoside -> N-Acetyl-D-chondrosamine + Trihexosylceramide in the cytosol. Trihexosylceramide N-acetylhexosaminohydrolase (EC 3.2.1.52), encoded by TRUNC_050__k141_22112_47.
- Acetyl-CoA + D-Glucosamine1-phosphate -> H+ + CoA + N-Acetyl-D-glucosamine1-phosphate in the cytosol. Acetyl-CoA:D-glucosamine-1-phosphate N-acetyltransferase (EC 2.3.1.157), encoded by TRUNC_050__k141_33473_20.
- UTP + N-Acetyl-D-glucosamine1-phosphate <-> PPi + UDP-N-acetylglucosamine in the cytosol. UTP:N-acetyl-alpha-D-glucosamine-1-phosphate uridylyltransferase (EC 2.7.7.23), encoded by TRUNC_050__k141_33473_20.
- H2O + GM2 -> N-Acetyl-D-chondrosamine + GM3 in the cytosol. N-Acetyl-D-galactosaminyl-(N-acetylneuraminyl)-D-galactosyl-D- glucosylceramide N-acetylhexosaminohydrolase (EC 3.2.1.52), encoded by TRUNC_050__k141_22112_47.
- H2O + two disacharide linked murein units, pentapeptide crosslinked tetrapeptide (A2pm->D-ala) (middle of chain) <-> Ala-Ala + two disacharide linked murein units, tripeptide crosslinked tetrapeptide (A2pm->D-ala) (middle of chain) in the cytosol. murein L,D-carboxypeptidase (murein5px4p) (periplasm) (EC 3.4.17.13), encoded by TRUNC_050__k141_20443_38.
- H2O + two linked disacharide pentapeptide murein units (uncrosslinked, middle of chain) <-> two linked disacharide pentapeptide and tripeptide murein units (uncrosslinked, middle of chain) + Ala-Ala in the cytosol. murein L,D-carboxypeptidase (murein5p5p) (periplasm) (EC 3.4.17.13), encoded by TRUNC_050__k141_20443_38.
- H2O + two linked disacharide tetrapeptide murein units (uncrosslinked, middle of chain) <-> D-Alanine + two linked disacharide tetrapeptide and tripeptide murein units (uncrosslinked, middle of chain) in the cytosol. murein L,D-carboxypeptidase (murein4p4p) (periplasm) (EC 3.4.17.13), encoded by TRUNC_050__k141_20443_38.
- H2O + two linked disacharide tetrapeptide and tripeptide murein units (uncrosslinked, middle of chain) <-> D-Alanine + two linked disacharide tripeptide murein units (uncrosslinked, middle of chain) in the cytosol. murein L,D-carboxypeptidase (murein4p3p) (periplasm) (EC 3.4.17.13), encoded by TRUNC_050__k141_20443_38.
- H2O + two disacharide linked murein units, pentapeptide corsslinked tripeptide (A2pm->A2pm) (middle of chain) -> Ala-Ala + two disacharide linked murein units, tripeptide crosslinked tripeptide (A2pm->A2pm) (middle of chain) in the cytosol. murein L,D-carboxypeptidase (murein5px3p) (periplasm) (EC 3.4.17.13), encoded by TRUNC_050__k141_20443_38.
- H2O + Chitobiose -> 2 N-Acetyl-beta-D-glucosamine in the cytosol. chitobiose N-acetylglucosaminohydrolase (EC 3.2.1.52), encoded by TRUNC_050__k141_22112_47.
- H2O + GA2 -> LacCer + N-Acetyl-beta-D-galactosamine in the cytosol. beta-D-Galactosyl-1,4-beta-D-glucosylceramide N-acetylhexosaminohydrolase (EC 3.2.1.52), encoded by TRUNC_050__k141_22112_47.
- H2O + Globoside -> Trihexosylceramide + N-Acetyl-beta-D-galactosamine in the cytosol. Trihexosylceramide N-acetylhexosaminohydrolase (EC 3.2.1.52), encoded by TRUNC_050__k141_22112_47.
- H2O + GM2 -> GM3 + N-Acetyl-beta-D-galactosamine in the cytosol. N-Acetyl-D-galactosaminyl-(N-acetylneuraminyl)-D-galactosyl-D- glucosylceramide N-acetylhexosaminohydrolase (EC 3.2.1.52), encoded by TRUNC_050__k141_22112_47.

Genes: TRUNC_050__k141_22112_47, TRUNC_050__k141_33473_20, TRUNC_050__k141_21507_54, TRUNC_050__k141_38696_9, TRUNC_050__k141_20443_38